Achromobacter xylosoxidans GCA_008631215.1 (cristalzucsd/Achromobacter_xylosoxidans): Exchange and demand reactions
Organism: Achromobacter xylosoxidans
356 reactions.

Boundary reactions, extracellular, both ways: Phosphate; CO2; Iron (Fe3+); H+; Manganese; Succinate; Fe2+; Zinc; Magnesium; Calcium; Nickel; Copper; Selenate; Co2+; H2O; Molybdate; Sulfate; Ammonium; Potassium; Sodium; Chloride; O2; Tungstate; Selenite.
Boundary reactions, extracellular, leaves the system: L-Methionine; L-Methionine Sulfoxide; N-Acetyl-D-glucosamine; Cellobiose; L-Carnitine; Hypoxanthine; L-Isoleucine; Choline; L-Lactate; L-Leucine; D-Gluconate; Nitrate; Ornithine; L-Glutamine; L-Proline; Glycerol; D-Mannose; Adenine; 4-Aminobutanoate; Acetate; 2-Oxoglutarate; L-Alanine; L-Arginine; L-Aspartate; Pyruvate; Thymidine; D-Ribose; L-Tyrosine; Cytidine; Deoxycytidine; Fumarate; D-Sorbitol; L-Glutamate; Guanine; Biotin; Putrescine; Spermidine; Thymine; Xanthosine; D-Glucose; Allantoin; Uracil; L-Valine; Xanthine; Deoxyguanosine; L-Arabinose; D-Fructose; D-Galactose; D-Xylose; Deoxyuridine; Formate; Glycine; Hydrogen; L-Lysine; L-Serine; Thiamin; L-Tryptophan; Deoxyinosine; FMN; Oxidized glutathione; Trimethylamine N-oxide; Acetaldehyde; Melibiose; Sucrose; Trehalose; Hexadecenoate (n-C16:1); D-Lactate; Tetradecenoate (n-C14:1); Hydrogen sulfide; Reduced glutathione; Meso-2,6-Diaminoheptanedioate; N-Acetylneuraminate; AMP; Dihydroxyacetone; L-Fucose; D-Methionine; L-tartrate; Taurine; Maltopentaose; D-Glyceraldehyde; D-Glucuronate; NMN; Urea; D-Fructose 6-phosphate; L-Rhamnose; Tetradecanoate (n-C14:0); Glycolate; D-Glucose 6-phosphate; 2-Dehydro-3-deoxy-D-gluconate; S-Methyl-L-methionine; D-Galactarate; L-Idonate; Indole; 3-hydroxycinnamic acid; Acetoacetate; N-Acetyl-D-mannosamine; D-Galacturonate; Adenosine; Inosine; Glycerol 3-phosphate; Butyrate (n-C4:0); Lactose; Octadecanoate (n-C18:0); Cob(I)alamin; Nicotinate; Deoxyadenosine; D-Serine; D-Glucosamine 6-phosphate; 1,5-Diaminopentane; Octadecenoate (n-C18:1); Cyanate; D-Galactonate; Glycine betaine; Sulfite; L-Ascorbate; Beta-Alanine; Agmatine; Myo-Inositol hexakisphosphate; Phosphonate; Hexanoate (n-C6:0); L-Lyxose; N-Acetylmuramate; Decanoate (n-C10:0); D-Allose; Octanoate (n-C8:0); Gamma-butyrobetaine; L-Xylulose; GDP; GTP; Trimethylamine; D-Fructuronate; Maltotriose; Cobinamide; Aerobactin; Coprogen; Methane; Adenosylcobalamin; Propionate (n-C3:0); Nitric oxide; Flavin adenine dinucleotide oxidized; Methanol; Fe(III)dicitrate; Fe(III)hydroxamate; Ferrichrome; Fe-enterobactin; Generic ferrioxamine-Fe-III; 3 AMP; Guanosine 3 phosphate; 3 UMP; (R)-Glycerate.
Boundary reactions, extracellular, leaves the system: (enterobacterial common antigen)x4 core oligosaccharide lipid A; D-Malate; Mercury charged 2; Protoheme; Methanesulfonate; 2',3'-Cyclic AMP; 2',3'-Cyclic GMP; 2',3'-Cyclic UMP; Sulfoacetate; Butanesulfonate; Ethanesulfonate; Tyramine; IMP; Fe(III)hydoxamate, unloaded; 2,3-diaminopropionate; Cadmium; Enterochelin; Ferrichrome minus Fe(III); Cys Gly; N,N'-diacetylchitobiose; GMP; Hydrogen peroxide; UMP; Pyridoxamine; Fructoselysine; Phosphoethanolamine KDO(2)-lipid (A); Hepta-acylated core oligosaccharide lipid A (E. coli); Ethanolamine; Hexadecanoate (n-C16:0); D-Glucarate; D-Alanine; D-Mannitol; Maltose; (R)-Pantothenate; L-Asparagine; Citrate; L-Malate; D-Glucosamine; Myo-Inositol; L-Phenylalanine; L-Threonine; Uridine; Dodecanoate (n-C12:0); Alpha-D-Ribose 5-phosphate; Glycerol 2-phosphate; Hepta-acylated KDO(2)-lipid (A); CMP; Maltohexaose; Cytosine; Ethanol; Sn-Glycero-3-phosphoethanolamine; Phenylacetaldehyde; L-Histidine; Dimethyl sulfoxide; (S)-Propane-1,2-diol; Phenylpropanoate; N-Acetyl-D-glucosamine 1-phosphate; Galactitol; D-Glucuronate 1-phosphate; L-Threonine O-3-phosphate; Formaldehyde; Pyridoxine; N-Acetyl-D-galactosamine; Sulfur dioxide; Dimethyl sulfide; N-Acetyl-D-galactosamine 1-phosphate; Hydrogen cyanide; Phosphotyrosine; UDP-N-acetyl-D-glucosamine; UDP-N-acetyl-D-galactosamine; UDPglucose; UDPgalactose; UDP-D-glucuronate; 1,4-alpha-D-glucan; O-Phospho-L-serine; Xanthosine 5'-phosphate; DAMP; DIMP C10H12N4O7P; Isethionic acid; Arsenite; Thiocyanate; Ferric 2,3-dihydroxybenzoylserine; Ferroxamine minus Fe(3); Sn-Glycero-3-phosphocholine; Glycerophosphoglycerol; Sn-Glycero-3-phospho-1-inositol; Glycerophosphoserine; Phenethylamine; 3,4-Dihydroxyphenylacetaldehyde; L-Cysteine; Guanosine; Orotate; 2(alpha-D-Mannosyl)-D-glycerate; L-methionine-R-sulfoxide; DGMP; 4-Hydroxyphenylacetaldehyde; 3-(3-hydroxy-phenyl)propionate; D-Mannose 6-phosphate; Thiosulfate; Nitrous oxide; Maltotetraose; D-Alanyl-D-alanine; DTMP; Lipoate; Pyridoxal; D-Glucose 1-phosphate; L-Prolinylglycine; Beta D-Galactose; DUMP; (R)-Propane-1,2-diol; Superoxide anion; Alpha-D-Galactose 1-phosphate; DCMP; 2',3'-Cyclic CMP; 3 CMP; Urate; Shikimate; Coprogen unloaded (no Fe(III)); Silver; D-Cysteine; O-Acetyl-L-serine; Cu+; Aerobactin minus Fe3; Dopamine; D-tartrate; L-Galactonate; L-Homoserine; D-Carnitine; L-alanine-D-glutamate-meso-2,6-diaminoheptanedioate-D-alanine; 5-Dehydro-D-gluconate; L-alanine-D-glutamate-meso-2,6-diaminoheptanedioate; Psicoselysine; N-Acetyl-D-glucosamine(anhydrous)N-Acetylmuramic acid; Propanal; L-alanine-D-glutamate; 5-Methylthio-D-ribose; L-alanine-L-glutamate; Tetracycline; Minocycline; Arbutin; D-Xylonate; (2R,4S)-2-methyl-2,3,3,4-tetrahydroxytetrahydrofuran; Doxorubicin; 2,3-Dihydroxypropane-1-sulfonate; Cesium ion; Fusidic acid; Methylphosphonic acid; Chloramphenicol; Novobiocin; 2 Deoxy D glucose.
Boundary reactions, extracellular, leaves the system: Sulphoquinovose; 4-aminobenzoyl-glutamate; Rifampin; 1-O-methyl-Beta-D-glucuronate; Quinate; 3-Hydroxypropanoate; 2-Oxobutanoate; Glyoxylate; Glycogen; Gamma-glutamyl-gamma aminobutyric acid; 4-Hydroxybenzoate; Oxalate; N-Acetyl-L-glutamate; D-Glutamate; L-Citrulline; Hydroxylamine; Gly asp L; Gly glu L; L alanylglycine; Gly pro L; Ala L asp L; Ala Gln; Ala L glu L; Ala His; Ala Leu; Ala L Thr L; Gly asn L; Gly Gln; Gly Met; Met L ala L.
Boundary reactions, cytoplasm, leaves the system: Uracil.
Boundary reactions, extracellular, closed by default: Nitrite.